One subsystem of Path2Models BMID000000141066, a genome-scale metabolic model of Rickettsia felis (strain ATCC VR-1525 / URRWXCal2): 2 reactions and 2 genes.
The model assigns no subsystems; reactions are grouped by the KEGG pathway of their KEGG reaction, so a group may be only a fragment of its pathway. Arrows are two-way because the pipeline did not curate directions.

reaction | equation | compartment | EC | gene rule | PMID
1D-myo-Inositol 3-phosphate phosphohydrolase | H2O + 1D-myo-inositol 3-phosphate(2-) <-> myo-inositol + phosphate | intracellular | 3.1.3.25 | RF_1048 | -
dTDP-6-deoxy-L-talose:NADP+ 4-oxidoreductase | H(+) + dTDP-4-dehydro-6-deoxy-L-mannose(2-) + NADPH <-> NADP(+) + dTDP-6-deoxy-beta-L-mannose | intracellular | 1.1.1.133, 1.1.1.134 | RF_0538 | -

Subsystem: Streptomycin biosynthesis